One subsystem of Path2Models BMID000000140420, a genome-scale metabolic model of Hirschia baltica (strain ATCC 49814 / DSM 5838 / IFAM 1418): 28 reactions and 45 genes.
The model assigns no subsystems; reactions are grouped by the KEGG pathway of their KEGG reaction, so a group may be only a fragment of its pathway. Arrows are two-way because the pipeline did not curate directions.

1. D-fructose-1,6-bisphosphate D-glyceraldehyde-3-phosphate-lyase (glycerone-phosphate-forming), EC 4.1.2.13
   D-fructofuranose 1,6-bisphosphate(4-) <-> D-glyceraldehyde 3-phosphate + glycerone phosphate  (intracellular)
   Genes: Hbal_2978 or MetaCyc_GHMV_3025_MONOMER

2. D-Fructose-1,6-bisphosphate 1-phosphohydrolase, EC 3.1.3.11
   H2O + D-fructofuranose 1,6-bisphosphate(4-) <-> beta-D-fructofuranose 6-phosphate(2-) + phosphate  (intracellular)
   Genes: Hbal_1863 or MetaCyc_GHMV_1892_MONOMER

3. ATP:D-fructose-6-phosphate 1-phosphotransferase, EC 2.7.1.11
   H(+) + D-fructofuranose 1,6-bisphosphate(4-) + ADP <-> ATP + beta-D-fructofuranose 6-phosphate(2-)  (intracellular)
   Genes: Hbal_1863

4. 3-Phosphoserine:2-oxoglutarate aminotransferase, EC 2.6.1.52
   2-oxoglutarate + O-phospho-L-serine <-> 3-phospho-hydroxypyruvate + L-glutamate  (intracellular)
   Genes: Hbal_2409 or MetaCyc_GHMV_2453_MONOMER

5. 3-Phospho-D-glycerate:NAD+ 2-oxidoreductase, EC 1.1.1.95
   H(+) + NADH(2-) + 3-phospho-hydroxypyruvate <-> 3-phospho-D-glycerate + NAD(+)  (intracellular)
   Genes: Hbal_1531 or Hbal_2411 or MetaCyc_GHMV_2455_MONOMER

6. 2-Phospho-D-glycerate 2,3-phosphomutase, EC 5.4.2.1, 5.4.2.4
   3-phospho-D-glycerate <-> 2-phospho-D-glycerate  (intracellular)
   Genes: Hbal_0047 or Hbal_3182 or MetaCyc_GHMV_3230_MONOMER or MetaCyc_GHMV_1198_MONOMER or MetaCyc_GHMV_2188_MONOMER or MetaCyc_GHMV_2279_MONOMER or MetaCyc_GHMV_2904_MONOMER

7. 2-phospho-D-glycerate hydro-lyase (phosphoenolpyruvate-forming), EC 4.2.1.11
   H2O + phosphoenolpyruvate <-> 2-phospho-D-glycerate  (intracellular)
   Genes: Hbal_1690 or MetaCyc_GHMV_1712_MONOMER

8. (S)-malate:NAD+ oxidoreductase, EC 1.1.1.299, 1.1.1.37, 1.1.1.38
   H(+) + NADH(2-) + oxaloacetate <-> NAD(+) + (S)-malate  (intracellular)
   Genes: Hbal_2253

9. D-Glycerate:NAD+ 2-oxidoreductase, EC 1.1.1.26, 1.1.1.29, 1.1.1.79, 1.1.1.81
   H(+) + NADH(2-) + 3-hydroxypyruvate <-> D-glycerate + NAD(+)  (intracellular)
   Genes: Hbal_3053

10. S-(hydroxymethyl)glutathione dehydrogenase, EC 1.-.-.-, 1.1.1.284
   H(+) + NADH(2-) + S-formylglutathionate(1-) <-> S-(hydroxymethyl)glutathione(1-) + NAD(+)  (intracellular)
   Genes: Hbal_2865

11. S-(hydroxymethyl)glutathione synthase, EC 4.4.1.22
   formaldehyde + glutathione <-> S-(hydroxymethyl)glutathione(1-)  (intracellular)

12. methanol:NAD+ oxidoreductase, EC 1.1.1.244
   H(+) + NADH(2-) + formaldehyde <-> methanol + NAD(+)  (intracellular)
   Genes: Hbal_0537 or Hbal_2658

13. Methanol:oxygen oxidereductase, EC 1.1.3.13
   hydrogen peroxide + formaldehyde <-> methanol + dioxygen  (intracellular)
   Genes: Hbal_0537 or Hbal_2658

14. methanol:ferricytochrome-c oxidoreductase, EC 1.1.2.7
   2 H(+) + 2 ferrocytochrome c + formaldehyde <-> methanol + 2 ferricytochrome c  (intracellular)
   Genes: Hbal_0537 or Hbal_2658

15. Formate:NAD+ oxidoreductase, EC 1.2.1.2
   formate + NAD(+) <-> NADH(2-) + CO(2)  (intracellular)
   Genes: MetaCyc_GHMV_1639_MONOMER

16. phosphate:oxaloacetate carboxy-lyase (adding phosphate;phosphoenolpyruvate-forming), EC 4.1.1.31
   H(+) + oxaloacetate + phosphate <-> CO(2) + H2O + phosphoenolpyruvate  (intracellular)
   Genes: Hbal_1952

17. pyruvate:ferredoxin 2-oxidoreductase (CoA-acetylating), EC 1.2.7.-, 1.2.7.1
   H(+) + CO(2) + reduced ferredoxin + acetyl-CoA(4-) <-> CoA + oxidized ferredoxin + pyruvate  (intracellular)
   Genes: Hbal_1617 or Hbal_1685 or Hbal_1686 or Hbal_1687 or Hbal_1688 or Hbal_2239

18. ATP:pyruvate,water phosphotransferase, EC 2.7.9.2
   H2O + pyruvate + ATP <-> 2 H(+) + AMP + phosphoenolpyruvate + phosphate  (intracellular)
   Genes: Hbal_1543

19. O-phospho-L-serine phosphohydrolase, EC 3.1.3.2, 3.1.3.26, 3.1.3.3, 3.1.3.8
   H2O + O-phospho-L-serine <-> L-serine + phosphate  (intracellular)
   Genes: Hbal_0465 or MetaCyc_GHMV_469_MONOMER

20. 5,10-Methylenetetrahydrofolate:glycine hydroxymethyltransferase, EC 2.1.2.1
   (6R)-5,10-methylenetetrahydrofolate + H2O + glycine <-> L-serine + (6S)-5,6,7,8-tetrahydrofolate  (intracellular)
   Genes: Hbal_1373 or Hbal_1049 or MetaCyc_GHMV_1390_MONOMER

21. 5,10-methylenetetrahydromethanopterin:glycine hydroxymethyltransferase, EC 2.1.2.-, 2.1.2.1
   H2O + glycine + 5,10-methylenetetrahydromethanopterin(3-) <-> L-serine + 5,6,7,8-tetrahydromethanopterin(3-)  (intracellular)
   Genes: Hbal_1373

22. L-Serine:glyoxylate aminotransferase, EC 2.6.1.45
   L-serine + glyoxylate <-> glycine + 3-hydroxypyruvate  (intracellular)
   Genes: Hbal_1373

23. S-Formylglutathione hydrolase, EC 3.1.2.12
   H2O + S-formylglutathionate(1-) <-> H(+) + formate + glutathione  (intracellular)
   Genes: Hbal_2867 or MetaCyc_GHMV_2912_MONOMER

24. methylamine:amicyanin oxidoreductase (deaminating), EC 1.4.9.1
   NH4(+) + a reduced amicyanin + formaldehyde <-> Amicyanin + H2O + methylammonium  (intracellular)
   Genes: Hbal_2737 or Hbal_2741

25. ATP:acetate phosphotransferase, EC 2.7.2.1, 2.7.2.15
   acetyl phosphate(2-) + ADP <-> acetate + ATP  (intracellular)

26. Acetate:CoA ligase (AMP-forming), EC 6.2.1.1
   diphosphate(3-) + AMP + acetyl-CoA(4-) <-> CoA + acetate + ATP  (intracellular)
   Genes: Hbal_1679 or MetaCyc_GHMV_1701_MONOMER

27. acetyl-CoA:phosphate acetyltransferase, EC 2.3.1.8
   CoA + acetyl phosphate(2-) <-> acetyl-CoA(4-) + phosphate  (intracellular)
   Genes: MetaCyc_GHMV_3147_MONOMER

28. (3S)-3-carboxy-3-hydroxypropanoyl-CoA glyoxylate-lyase (acetyl-CoA-forming), EC 4.1.3.24
   acetyl-CoA(4-) + glyoxylate <-> (S)-malyl-CoA  (intracellular)
   Genes: Hbal_0778

Subsystem: Methane metabolism